BiGGr 562_15197: Pentose Phosphate Pathway
Organism: Escherichia coli (genome 562.15197)
12 reactions and 14 genes.

reaction | equation | compartment | EC | gene rule | PMID
G6PDH2r: glucose 6-phosphate dehydrogenase | D-glucopyranose 6-phosphate(2-) + NADP(3-) <=> 6-O-phosphonato-D-glucono-1,5-lactone(2-) + hydron + NADPH(4-) | cytosol | 1.1.1.363, 1.1.1.49 | JPFOGHPK_01665 | -
PGL: 6-phosphogluconolactonase | 6-O-phosphonato-D-glucono-1,5-lactone(2-) + H2O => 6-phosphonatooxy-D-gluconate + hydron | cytosol | 3.1.1.31 | JPFOGHPK_00442 | -
EDD: 6-phosphogluconate dehydratase | 6-phosphonatooxy-D-gluconate => 2-dehydro-3-deoxy-6-phosphonato-D-gluconate(3-) + H2O | cytosol | 4.2.1.12 | JPFOGHPK_01664 | -
EDA: 2-dehydro-3-deoxy-phosphogluconate aldolase | 2-dehydro-3-deoxy-6-phosphonato-D-gluconate(3-) => glyceraldehyde 3-phosphate(2-) + pyruvate | cytosol | 4.1.2.14, 4.1.2.55 | JPFOGHPK_01663 | -
TALA: transaldolase | glyceraldehyde 3-phosphate(2-) + sedoheptulose 7-phosphate(2-) <=> D-erythrose 4-phosphate(2-) + beta-D-fructofuranose 6-phosphate(2-) | cytosol | 2.2.1.2 | JPFOGHPK_04835 or JPFOGHPK_03841 | -
FBA3: Sedoheptulose 1,7-bisphosphate D-glyceraldehyde-3-phosphate-lyase | sedoheptulose 1,7-bisphosphate(4-) <=> glycerone phosphate(2-) + D-erythrose 4-phosphate(2-) | cytosol | 4.1.2, 4.1.2.13 | JPFOGHPK_03290 | -
TKT2: transketolase | D-erythrose 4-phosphate(2-) + D-xylulose 5-phosphate(2-) <=> beta-D-fructofuranose 6-phosphate(2-) + glyceraldehyde 3-phosphate(2-) | cytosol | 2.2.1.1 | JPFOGHPK_03275 or JPFOGHPK_03840 | -
TKT1: transketolase | D-ribofuranose 5-phosphate(2-) + D-xylulose 5-phosphate(2-) <=> glyceraldehyde 3-phosphate(2-) + sedoheptulose 7-phosphate(2-) | cytosol | 2.2.1.1 | JPFOGHPK_03275 or JPFOGHPK_03840 | -
PFK_3: phosphofructokinase (s7p) | ATP(4-) + sedoheptulose 7-phosphate(2-) => ADP(3-) + hydron + sedoheptulose 1,7-bisphosphate(4-) | cytosol | 2.7.1, 2.7.1.11 | JPFOGHPK_04244 | -
GND: phosphogluconate dehydrogenase | 6-phosphonatooxy-D-gluconate + NADP(3-) => CO2 + NADPH(4-) + D-ribulose 5-phosphate(2-) | cytosol | 1.1.1.351, 1.1.1.44 | JPFOGHPK_02002 | -
RPE: ribulose 5-phosphate 3-epimerase | D-ribulose 5-phosphate(2-) <=> D-xylulose 5-phosphate(2-) | cytosol | 5.1.3.1 | JPFOGHPK_02717 | -
RPI: ribose-5-phosphate isomerase | D-ribofuranose 5-phosphate(2-) <=> D-ribulose 5-phosphate(2-) | cytosol | 5.3.1.6 | JPFOGHPK_03301 or JPFOGHPK_04451 | -

Genes: JPFOGHPK_04244, JPFOGHPK_01663, JPFOGHPK_00442, JPFOGHPK_02717, JPFOGHPK_04835, JPFOGHPK_03841, JPFOGHPK_03275, JPFOGHPK_03840, JPFOGHPK_01664, JPFOGHPK_02002, JPFOGHPK_01665, JPFOGHPK_03290, JPFOGHPK_03301, JPFOGHPK_04451